AGORA2 Escherichia coli DH1: Lipopolysaccharide biosynthesis
Organism: Escherichia coli DH1
30 reactions and 29 genes.

- D-Arabinose 5-phosphate + H2O + Phosphoenolpyruvate ⇌ 3-Deoxy-D-manno-octulosonate 8-phosphate + phosphate in the cytosol. 3-deoxy-D-manno-octulosonic-acid 8-phosphate synthease, reversible (EC 2.5.1.55), encoded by ECDH1ME8569_RS06160. MetaNetX MNXR3176.
- H2O + 3-Deoxy-D-manno-octulosonate 8-phosphate → 3-Deoxy-D-manno-2-octulosonate + phosphate in the cytosol. 3-deoxy-manno-octulosonate-8-phosphatase (EC 3.1.3.45), encoded by ECDH1ME8569_RS16400. MetaNetX MNXR3175.
- CTP + 3-Deoxy-D-manno-2-octulosonate → CMP-3-deoxy-D-manno-octulosonate + Diphosphate in the cytosol. 3-deoxy-manno-octulosonate cytidylyltransferase (EC 2.7.7.38), encoded by (WP_000011603.1 or ECDH1ME8569_RS04660) or (ECDH1ME8569_RS00885 or ECDH1ME8569_RS07235 or WP_000922446.1). MetaNetX MNXR69298.
- CMP-3-deoxy-D-manno-octulosonate + KDO-lipid IV(A) ⇌ CMP + H+ + KDO(2)-lipid IV(A) in the cytosol. 3-deoxy-D-manno-octulosonic acid transferase (EC 2.4.99.13), no gene assigned. MetaNetX MNXR3620.
- Dodecanoyl-ACP (n-C12:0ACP) + KDO(2)-lipid IV(A) → acyl carrier protein + KDO(2)-lipid IV(A) with laurate in the cytosol. Endotoxin Synthesis (lauroyl transferase) (EC 2.3.1.-), encoded by ECDH1ME8569_RS12275 or ECDH1ME8569_RS05320. MetaNetX MNXR37169.
- KDO(2)-lipid IV(A) with laurate + Myristoyl-ACP (n-C14:0ACP) → acyl carrier protein + KDO(2)-lipid (A) in the cytosol. Endotoxin Synthesis (myristoyl transferase) (EC 2.3.1.-), no gene assigned. MetaNetX MNXR26675.
- ADP-L-glycero-D-manno-heptose + KDO(2)-lipid (A) → ADP + H+ + heptosyl-kdo2-lipidA in the cytosol. heptosyltransferase I (LPS core synthesis) (EC 2.4.1.-), encoded by ECDH1ME8569_RS18625. MetaNetX MNXR2941.
- ADP-L-glycero-D-manno-heptose + heptosyl-kdo2-lipidA → ADP + H+ + heptosyl-heptosyl-kdo2-lipidA in the cytosol. heptosyltransferase II (LPS core synthesis) (EC 2.4.1.-), encoded by ECDH1ME8569_RS18620. MetaNetX MNXR2942.
- ATP + heptosyl-heptosyl-kdo2-lipidA → ADP + H+ + phospho-heptosyl-heptosyl-kdo2-lipidA in the cytosol. LPS heptose kinase I (LPS core synthesis) (EC 2.7.1.166), encoded by ECDH1ME8569_RS18670. MetaNetX MNXR69227.
- ADP-L-glycero-D-manno-heptose + phospho-heptosyl-heptosyl-kdo2-lipidA → ADP + H+ + heptosyl-phospho-heptosyl-heptosyl-kdo2-lipidA in the cytosol. heptosyltransferase III (LPS core synthesis) (EC 2.4.1.-), encoded by ECDH1ME8569_RS18680. MetaNetX MNXR83108.
- ATP + heptosyl-phospho-heptosyl-heptosyl-kdo2-lipidA → ADP + H+ + phospho-heptosyl-phospho-heptosyl-heptosyl-kdo2-lipidA in the cytosol. LPS heptose kinase II (LPS core synthesis) (EC 2.7.1.167), encoded by ECDH1ME8569_RS18645. MetaNetX MNXR69228.
- CMP-3-deoxy-D-manno-octulosonate + phospho-heptosyl-phospho-heptosyl-heptosyl-kdo2-lipidA → CMP + H+ + kdo-phospho-heptosyl-phospho-heptosyl-heptosyl-kdo2-lipidA in the cytosol. 3-deoxy-D-manno-octulosonic acid transferase III (LPS core biosynthesis) (EC 2.4.99.12), encoded by ECDH1ME8569_RS18640. MetaNetX MNXR69478.
- dTDP-L-rhamnose + kdo-phospho-heptosyl-phospho-heptosyl-heptosyl-kdo2-lipidA → dTDP + H+ + inner core oligosaccharide lipid A (E coli) in the cytosol. rhamnosyltransferase I (LPS core biosynthesis) (EC 2.4.1.-), no gene assigned. MetaNetX MNXR94267.
- inner core oligosaccharide lipid A (E coli) + UDPglucose → glucosyl-inner core oligosaccharide lipid A + H+ + UDP in the cytosol. glucosyltransferase I (LPS core synthesis) (EC 2.4.1.-), encoded by ECDH1ME8569_RS18675. MetaNetX MNXR94192.
- glucosyl-inner core oligosaccharide lipid A + UDPglucose → galactosyl-glucosyl-inner core oligosaccharide lipid A + H+ + UDP in the cytosol. galactosyltransferase I (LPS core synthesis) (EC 2.4.1.-), encoded by ECDH1ME8569_RS18660. MetaNetX MNXR69104.
- galactosyl-glucosyl-inner core oligosaccharide lipid A + UDPglucose → glucosyl-galactosyl-glucosyl-inner core oligosaccharide lipid A + H+ + UDP in the cytosol. glucosyltransferase II (LPS core synthesis) (EC 2.4.1.-), no gene assigned. MetaNetX MNXR69158.
- glucosyl-galactosyl-glucosyl-inner core oligosaccharide lipid A + UDPglucose → glucosyl-glucosyl-galactosyl-glucosyl-inner core oligosaccharide lipid A + H+ + UDP in the cytosol. glucosyltransferase III (LPS core synthesis) (EC 2.4.1.-), no gene assigned. MetaNetX MNXR69159.
- ADP-L-glycero-D-manno-heptose + glucosyl-glucosyl-galactosyl-glucosyl-inner core oligosaccharide lipid A → ADP + core oligosaccharide lipid A + H+ in the cytosol. heptosyltransferase IV (LPS core synthesis) (EC 2.4.1.56), encoded by ECDH1ME8569_RS18635. MetaNetX MNXR83109.
- CMP-3-deoxy-D-manno-octulosonate + 2,3,23-Tetrakis(beta-hydroxymyristoyl)-D-glucosaminyl-1,6-beta-D-glucosamine 1,4-bisphosphate → CMP + H+ + KDO-lipid IV(A) in the cytosol. 3-deoxy-D-manno-octulosonic acid transferase (EC 2.4.99.12), no gene assigned. MetaNetX MNXR3619.
- Sedoheptulose 7-phosphate ⇌ D-Glycero-D-manno-heptose 7-phosphate in the cytosol. sedoheptulose 7-phosphate isomerase (reversible) (EC 5.3.1.-), no gene assigned. MetaNetX MNXR19002.
- ATP + D-Glycero-D-manno-heptose 7-phosphate → ADP + D-Glycero-D-manno-heptose 1,7-bisphosphate + H+ in the cytosol. D-glycero-D-manno-heptose 7-phosphate kinase (EC 2.7.1.167, 2.7.7.70), no gene assigned. MetaNetX MNXR58824.
- D-Glycero-D-manno-heptose 1,7-bisphosphate + H2O → D-Glycero-D-manno-heptose 1-phosphate + phosphate in the cytosol. D-glycero-D-manno-heptose 1,7-bisphosphate phosphatase (EC 3.1.3.82, 3.1.3.83), encoded by ECDH1ME8569_RS01015. MetaNetX MNXR2786.
- ATP + D-Glycero-D-manno-heptose 1-phosphate + H+ → ADP-D-glycero-D-manno-heptose + Diphosphate in the cytosol. D-glycero-D-manno-hepose 1-phosphate adenyltransferase (EC 2.7.1.167, 2.7.7.70), no gene assigned. MetaNetX MNXR74523.
- ADP-D-glycero-D-manno-heptose → ADP-L-glycero-D-manno-heptose in the cytosol. ADP-D-glycero-D-manno-heptose epimerase (EC 5.1.3.20), encoded by ECDH1ME8569_RS18615 or WP_001309184.1. MetaNetX MNXR74422.
- dTDP-4-dehydro-6-deoxy-L-mannose(2-) + H+ + NADPH ⇌ dTDP-L-rhamnose + NADP+ in the cytosol. dTDP-4-dehydrorhamnose reductase, reversible (EC 1.1.1.133), no gene assigned. MetaNetX MNXR69950.
- H2O + UDP-3-O-(3-hydroxytetradecanoyl)-N-acetylglucosamine → Acetate + UDP-3-O-(3-hydroxytetradecanoyl)-D-glucosamine in the cytosol. UDP-3-O-acetylglucosamine deacetylase (EC 3.5.1.108), encoded by ECDH1ME8569_RS00490 or WP_000595482.1. MetaNetX MNXR56025.
- (R)-3-Hydroxytetradecanoyl-[acyl-carrier protein] + UDP-3-O-(3-hydroxytetradecanoyl)-D-glucosamine → acyl carrier protein + H+ + UDP-2,3-bis(3-hydroxytetradecanoyl)glucosamine in the cytosol. UDP-3-O-(3-hydroxymyristoyl)glucosamine acyltransferase (EC 2.3.1.191), encoded by ECDH1ME8569_RS00905. MetaNetX MNXR38093.
- 2,3-Bis(3-hydroxytetradecanoyl)-beta-D-glucosaminyl 1-phosphate + UDP-2,3-bis(3-hydroxytetradecanoyl)glucosamine → H+ + Lipid A Disaccharide + UDP in the cytosol. Lipid A disaccaride synthase (EC 2.4.1.182), encoded by WP_000139654.1 or ECDH1ME8569_RS00920. MetaNetX MNXR55674.
- ATP + Lipid A Disaccharide → ADP + H+ + 2,3,23-Tetrakis(beta-hydroxymyristoyl)-D-glucosaminyl-1,6-beta-D-glucosamine 1,4-bisphosphate in the cytosol. Tetraacyldisaccharide 4kinase (EC 2.7.1.130), encoded by WP_000570539.1 or ECDH1ME8569_RS04645. MetaNetX MNXR5010.
- H2O + UDP-2,3-bis(3-hydroxytetradecanoyl)glucosamine → 2 H+ + 2,3-Bis(3-hydroxytetradecanoyl)-beta-D-glucosaminyl 1-phosphate + UMP in the cytosol. UDP-sugar hydrolase (EC 3.6.1.45), encoded by ECDH1ME8569_RS02685. MetaNetX MNXR5314.

Genes: ECDH1ME8569_RS18615, WP_001309184.1, ECDH1ME8569_RS12275, ECDH1ME8569_RS05320, ECDH1ME8569_RS18660, ECDH1ME8569_RS18675, ECDH1ME8569_RS01015, ECDH1ME8569_RS18670, ECDH1ME8569_RS18645, ECDH1ME8569_RS18625, ECDH1ME8569_RS18620, ECDH1ME8569_RS18680, ECDH1ME8569_RS18635, WP_000011603.1, ECDH1ME8569_RS04660, ECDH1ME8569_RS00885, ECDH1ME8569_RS07235, WP_000922446.1, ECDH1ME8569_RS16400, ECDH1ME8569_RS06160, WP_000139654.1, ECDH1ME8569_RS00920, ECDH1ME8569_RS18640, WP_000570539.1, ECDH1ME8569_RS04645, ECDH1ME8569_RS00905, ECDH1ME8569_RS00490, WP_000595482.1, ECDH1ME8569_RS02685